One subsystem of AGORA2 Clostridium botulinum CDC66177, a genome-scale metabolic model of Clostridium botulinum CDC66177, version 2.01: 80 reactions and 8 genes.

1. 3-oxoacyl-[acyl-carrier-protein] synthase (n-C10:0), EC 2.3.1.41
   H+ + Malonyl-[acyl-carrier protein] + Octanoyl-ACP (n-C8:0ACP) → 3-Oxodecanoyl-[acyl-carrier protein] + acyl carrier protein + CO2  (cytosol)
   Genes: (B710_RS0108105 or B710_RS0112125) and B710_RS0108080

2. 3-oxoacyl-[acyl-carrier-protein] reductase (n-C10:0), EC 1.1.1.100
   3-Oxodecanoyl-[acyl-carrier protein] + H+ + NADPH ⇌ (R)-3-Hydroxydecanoyl-[acyl-carrier protein] + NADP+  (cytosol)
   Genes: B710_RS0102885 or B710_RS0108040 or B710_RS0108085

3. 10-methyl-undecanoyl-ACPmalonyl-[acyl-carrier-protein] C-acyltransferase (decarboxylating), EC 2.3.1.41
   10-methyl-undecanoyl-ACP + H+ + Malonyl-[acyl-carrier protein] → 12-methyl-3-oxo-tridecanoyl-ACP + acyl carrier protein + CO2  (cytosol)
   Genes: (B710_RS0112125 or B710_RS0108105) and B710_RS0108080

4. 12-methyl-3-oxo-tridecanoyl-ACPNADP+ oxidoreductase, EC 1.1.1.100
   12-methyl-3-oxo-tridecanoyl-ACP + H+ + NADPH ⇌ 12-methyl-3-hydroxy-tridecanoyl-ACP + NADP+  (cytosol)
   Genes: B710_RS0102885 or B710_RS0108040 or B710_RS0108085

5. 3-oxoacyl-[acyl-carrier-protein] synthase (n-C12:0), EC 2.3.1.41
   Decanoyl-ACP (n-C10:0ACP) + H+ + Malonyl-[acyl-carrier protein] → 3-Oxododecanoyl-[acyl-carrier protein] + acyl carrier protein + CO2  (cytosol)
   Genes: (B710_RS0108105 or B710_RS0112125) and B710_RS0108080

6. 3-oxoacyl-[acyl-carrier-protein] reductase (n-C12:0), EC 1.1.1.100
   3-Oxododecanoyl-[acyl-carrier protein] + H+ + NADPH ⇌ (R)-3-Hydroxydodecanoyl-[acyl-carrier protein] + NADP+  (cytosol)
   Genes: B710_RS0108085 or B710_RS0108040 or B710_RS0102885

7. 12-methyl-tridecanoyl-ACPmalonyl-[acyl-carrier-protein] C-acyltransferase (decarboxylating), EC 2.3.1.41
   12-methyl-tridecanoyl-ACP + H+ + Malonyl-[acyl-carrier protein] → 14-methyl-3-oxo-pentadecanoyl-ACP + acyl carrier protein + CO2  (cytosol)
   Genes: B710_RS0108080 and (B710_RS0112125 or B710_RS0108105)

8. 14-methyl-3-oxo-pentadecanoyl-ACPNADP+ oxidoreductase, EC 1.1.1.100
   14-methyl-3-oxo-pentadecanoyl-ACP + H+ + NADPH ⇌ 14-methyl-3-hydroxy-pentadecanoyl-ACP + NADP+  (cytosol)
   Genes: B710_RS0108040 or B710_RS0108085 or B710_RS0102885

9. 3-oxoacyl-[acyl-carrier-protein] synthase (n-C14:0), EC 2.3.1.41
   Dodecanoyl-ACP (n-C12:0ACP) + H+ + Malonyl-[acyl-carrier protein] → 3-Oxotetradecanoyl-[acyl-carrier protein] + acyl carrier protein + CO2  (cytosol)
   Genes: (B710_RS0108105 or B710_RS0112125) and B710_RS0108080

10. 3-oxoacyl-[acyl-carrier-protein] reductase (n-C14:0), EC 1.1.1.100
   3-Oxotetradecanoyl-[acyl-carrier protein] + H+ + NADPH ⇌ (R)-3-Hydroxytetradecanoyl-[acyl-carrier protein] + NADP+  (cytosol)
   Genes: B710_RS0108040 or B710_RS0108085 or B710_RS0102885

11. 3-oxoacyl-[acyl-carrier-protein] synthase (n-C16:0), EC 2.3.1.41
   H+ + Malonyl-[acyl-carrier protein] + Myristoyl-ACP (n-C14:0ACP) → 3-Oxohexadecanoyl-[acyl-carrier protein] + acyl carrier protein + CO2  (cytosol)
   Genes: (B710_RS0108105 or B710_RS0112125) and B710_RS0108080

12. 3-oxoacyl-[acyl-carrier-protein] reductase (n-C16:0), EC 1.1.1.100
   3-Oxohexadecanoyl-[acyl-carrier protein] + H+ + NADPH ⇌ R-3-hydroxypalmitoyl-[acyl-carrier protein] + NADP+  (cytosol)
   Genes: B710_RS0108085 or B710_RS0108040 or B710_RS0102885

13. 3-oxoacyl-[acyl-carrier-protein] synthase (n-C18:0), EC 2.3.1.41
   H+ + Malonyl-[acyl-carrier protein] + Palmitoyl-ACP (n-C16:0ACP) → 3-Oxooctadecanoyl-[acyl-carrier protein] + acyl carrier protein + CO2  (cytosol)
   Genes: B710_RS0108080 and (B710_RS0112125 or B710_RS0108105)

14. 3-oxoacyl-[acyl-carrier-protein] reductase (n-C18:0), EC 1.1.1.100
   3-Oxooctadecanoyl-[acyl-carrier protein] + H+ + NADPH ⇌ (R)-3-Hydroxyoctadecanoyl-[acyl-carrier protein] + NADP+  (cytosol)
   Genes: B710_RS0102885 or B710_RS0108040 or B710_RS0108085

15. 2-methylpropionyl-ACPmalonyl-[acyl-carrier-protein] C-acyltransferase (decarboxylating), EC 2.3.1.41
   2-methylpropionyl-ACP,isobutyryl-ACP + H+ + Malonyl-[acyl-carrier protein] → 4-methyl-3-oxo-pentanoyl-ACP + acyl carrier protein + CO2  (cytosol)
   Genes: B710_RS0108080 and (B710_RS0108105 or B710_RS0112125)

16. 4-methyl-3-oxo-pentanoyl-ACPNADP+ oxidoreductase, EC 1.1.1.100
   4-methyl-3-oxo-pentanoyl-ACP + H+ + NADPH ⇌ 4-methyl-3-hydroxy-pentanoyl-ACP + NADP+  (cytosol)
   Genes: B710_RS0102885 or B710_RS0108085 or B710_RS0108040

17. 3-methylbutanoyl-ACPmalonyl-[acyl-carrier-protein] C-acyltransferase (decarboxylating), EC 2.3.1.41
   3-methylbutanoyl-ACP,isovaleryl-ACP + H+ + Malonyl-[acyl-carrier protein] → 5-methyl-3-oxo-hexanoyl-ACP + acyl carrier protein + CO2  (cytosol)
   Genes: B710_RS0108080 and (B710_RS0108105 or B710_RS0112125)

18. 5-methyl-3-oxo-hexanoyl-ACPNADP+ oxidoreductase, EC 1.1.1.100
   5-methyl-3-oxo-hexanoyl-ACP + H+ + NADPH ⇌ 5-methyl-3-hydroxy-hexanoyl-ACP + NADP+  (cytosol)
   Genes: B710_RS0102885 or B710_RS0108040 or B710_RS0108085

19. 5-methyl-3-hydroxy-hexanoyl-ACP hydro-lyase, EC 4.2.1.59
   5-methyl-3-hydroxy-hexanoyl-ACP → 5-methyl-trans-hex-2-enoyl-ACP + H2O  (cytosol)

20. 5-methyl-trans-hex-2-enoyl-ACPNAD+ oxidoreductase (A-specific), EC 1.3.1.9
   5-methyl-trans-hex-2-enoyl-ACP + H+ + NADH → 5-methyl-hexanoyl-ACP + NAD+  (cytosol)

21. 5-methyl-hexanoyl-ACPmalonyl-[acyl-carrier-protein] C-acyltransferase (decarboxylating), EC 2.3.1.41
   5-methyl-hexanoyl-ACP + H+ + Malonyl-[acyl-carrier protein] → 7-methyl-3-oxo-octanoyl-ACP + acyl carrier protein + CO2  (cytosol)
   Genes: B710_RS0108080 and (B710_RS0112125 or B710_RS0108105)

22. 7-methyl-3-oxo-octanoyl-ACPNADP+ oxidoreductase, EC 1.1.1.100
   7-methyl-3-oxo-octanoyl-ACP + H+ + NADPH ⇌ 7-methyl-3-hydroxy-octanoyl-ACP + NADP+  (cytosol)
   Genes: B710_RS0102885 or B710_RS0108040 or B710_RS0108085

23. 7-methyl-3-hydroxy-octanoyl-ACP hydro-lyase, EC 4.2.1.59
   7-methyl-3-hydroxy-octanoyl-ACP → 7-methyl-trans-oct-2-enoyl-ACP + H2O  (cytosol)

24. 7-methyl-trans-oct-2-enoyl-ACPNAD+ oxidoreductase (A-specific), EC 1.3.1.9
   7-methyl-trans-oct-2-enoyl-ACP + H+ + NADH → 7-methyl-octanoyl-ACP + NAD+  (cytosol)

25. 7-methyl-octanoyl-ACPmalonyl-[acyl-carrier-protein] C-acyltransferase (decarboxylating), EC 2.3.1.41
   7-methyl-octanoyl-ACP + H+ + Malonyl-[acyl-carrier protein] → 9-methyl-3-oxo-decanoyl-ACP + acyl carrier protein + CO2  (cytosol)
   Genes: (B710_RS0108105 or B710_RS0112125) and B710_RS0108080

26. 9-methyl-3-oxo-decanoyl-ACPNADP+ oxidoreductase, EC 1.1.1.100
   9-methyl-3-oxo-decanoyl-ACP + H+ + NADPH ⇌ 9-methyl-3-hydroxy-decanoyl-ACP + NADP+  (cytosol)
   Genes: B710_RS0102885 or B710_RS0108085 or B710_RS0108040

27. 9-methyl-3-hydroxy-decanoyl-ACP hydro-lyase, EC 4.2.1.59
   9-methyl-3-hydroxy-decanoyl-ACP → 9-methyl-trans-dec-2-enoyl-ACP + H2O  (cytosol)

28. 9-methyl-trans-dec-2-enoyl-ACPNAD+ oxidoreductase (A-specific), EC 1.3.1.9
   9-methyl-trans-dec-2-enoyl-ACP + H+ + NADH → 9-methyl-decanoyl-ACP + NAD+  (cytosol)

29. 9-methyl-decanoyl-ACPmalonyl-[acyl-carrier-protein] C-acyltransferase (decarboxylating), EC 2.3.1.41
   9-methyl-decanoyl-ACP + H+ + Malonyl-[acyl-carrier protein] → 11-methyl-3-oxo-dodecanoyl-ACP + acyl carrier protein + CO2  (cytosol)
   Genes: (B710_RS0112125 or B710_RS0108105) and B710_RS0108080

30. 11-methyl-3-oxo-dodecanoyl-ACPNADP+ oxidoreductase, EC 1.1.1.100
   11-methyl-3-oxo-dodecanoyl-ACP + H+ + NADPH ⇌ 11-methyl-3-hydroxy-dodecanoyl-ACP + NADP+  (cytosol)
   Genes: B710_RS0102885 or B710_RS0108040 or B710_RS0108085

31. 11-methyl-3-hydroxy-dodecanoyl-ACP hydro-lyase, EC 4.2.1.59
   11-methyl-3-hydroxy-dodecanoyl-ACP → 11-methyl-trans-dodec-2-enoyl-ACP + H2O  (cytosol)

32. 11-methyl-trans-dodec-2-enoyl-ACPNAD+ oxidoreductase (A-specific), EC 1.3.1.9
   11-methyl-trans-dodec-2-enoyl-ACP + H+ + NADH → 11-methyl-dodecanoyl-ACP + NAD+  (cytosol)

33. 11-methyl-dodecanoyl-ACPmalonyl-[acyl-carrier-protein] C-acyltransferase (decarboxylating), EC 2.3.1.41
   11-methyl-dodecanoyl-ACP + H+ + Malonyl-[acyl-carrier protein] → 13-methyl-3-oxo-tetra-decanoyl-ACP + acyl carrier protein + CO2  (cytosol)
   Genes: B710_RS0108080 and (B710_RS0112125 or B710_RS0108105)

34. 13-methyl-3-oxo-tetra-decanoyl-ACPNADP+ oxidoreductase, EC 1.1.1.100
   13-methyl-3-oxo-tetra-decanoyl-ACP + H+ + NADPH ⇌ 13-methyl-3-hydroxy-tetra-decanoyl-ACP + NADP+  (cytosol)
   Genes: B710_RS0102885 or B710_RS0108085 or B710_RS0108040

35. 13-methyl-3-hydroxy-tetra-decanoyl-ACP hydro-lyase, EC 4.2.1.59
   13-methyl-3-hydroxy-tetra-decanoyl-ACP → 13-methyl-trans-tetra-dec-2-enoyl-ACP + H2O  (cytosol)

36. 13mtmrs2eACP[c][e]:nad[c]P+ oxidoreductase (A-specific), EC 1.3.1.10
   13-methyl-trans-tetra-dec-2-enoyl-ACP + H+ + NADPH → 13-methyl-tetra-decanoyl-ACP + NADP+  (cytosol)

37. 13-methyl-tetra-decanoyl-ACPmalonyl-[acyl-carrier-protein] C-acyltransferase (decarboxylating), EC 2.3.1.41
   13-methyl-tetra-decanoyl-ACP + H+ + Malonyl-[acyl-carrier protein] → 15-methyl-3-oxo-hexa-decanoyl-ACP + acyl carrier protein + CO2  (cytosol)
   Genes: (B710_RS0112125 or B710_RS0108105) and B710_RS0108080

38. 15-methyl-3-oxo-hexa-decanoyl-ACPNADP+ oxidoreductase, EC 1.1.1.100
   15-methyl-3-oxo-hexa-decanoyl-ACP + H+ + NADPH ⇌ 15-methyl-3-hydroxy-hexa-decanoyl-ACP + NADP+  (cytosol)
   Genes: B710_RS0108040 or B710_RS0108085 or B710_RS0102885

39. 15-methyl-3-hydroxy-hexa-decanoyl-ACP hydro-lyase, EC 4.2.1.59
   15-methyl-3-hydroxy-hexa-decanoyl-ACP → 15-methyl-trans-hexa-dec-2-enoyl-ACP + H2O  (cytosol)

40. 15mtpalm2eACP[c][e]:nad[c]P+ oxidoreductase (A-specific), EC 1.3.1.10
   15-methyl-trans-hexa-dec-2-enoyl-ACP + H+ + NADPH → 15-methyl-hexa-decanoyl-ACP + NADP+  (cytosol)

41. 4-methyl-3-oxo-hexanoyl-ACPmalonyl-[acyl-carrier-protein] C-acyltransferase (decarboxylating), EC 2.3.1.41
   2-methylbutanoyl-ACP,2-methylbutyryl-ACP + H+ + Malonyl-[acyl-carrier protein] → 4-methyl-3-oxo-hexanoyl-ACP + acyl carrier protein + CO2  (cytosol)
   Genes: (B710_RS0112125 or B710_RS0108105) and B710_RS0108080

42. 4-methyl-3-oxo-hexanoyl-ACPNADP+ oxidoreductase, EC 1.1.1.100
   4-methyl-3-oxo-hexanoyl-ACP + H+ + NADPH ⇌ 4-methyl-3-hydroxy-hexanoyl-ACP + NADP+  (cytosol)
   Genes: B710_RS0108040 or B710_RS0108085 or B710_RS0102885

43. 4-methyl-3-hydroxy-hexanoyl-ACP hydro-lyase, EC 4.2.1.59
   4-methyl-3-hydroxy-hexanoyl-ACP → 4-methyl-trans-hex-2-enoyl-ACP + H2O  (cytosol)

44. 4-methyl-trans-hex-2-enoyl-ACPNAD+ oxidoreductase (A-specific), EC 1.3.1.9
   4-methyl-trans-hex-2-enoyl-ACP + H+ + NADH → 4-methyl-hexanoyl-ACP + NAD+  (cytosol)

45. 4-methyl-hexanoyl-ACPmalonyl-[acyl-carrier-protein] C-acyltransferase (decarboxylating), EC 2.3.1.41
   4-methyl-hexanoyl-ACP + H+ + Malonyl-[acyl-carrier protein] → 6-methyl-3-oxo-octanoyl-ACP + acyl carrier protein + CO2  (cytosol)
   Genes: (B710_RS0112125 or B710_RS0108105) and B710_RS0108080

46. 6-methyl-3-oxo-octanoyl-ACPNADP+ oxidoreductase, EC 1.1.1.100
   6-methyl-3-oxo-octanoyl-ACP + H+ + NADPH ⇌ 6-methyl-3-hydroxy-octanoyl-ACP + NADP+  (cytosol)
   Genes: B710_RS0108040 or B710_RS0108085 or B710_RS0102885

47. 6-methyl-3-hydroxy-octanoyl-ACP hydro-lyase, EC 4.2.1.59
   6-methyl-3-hydroxy-octanoyl-ACP → 6-methyl-trans-oct-2-enoyl-ACP + H2O  (cytosol)

48. 6-methyl-trans-oct-2-enoyl-ACPNAD+ oxidoreductase (A-specific), EC 1.3.1.9
   6-methyl-trans-oct-2-enoyl-ACP + H+ + NADH → 6-methyl-octanoyl-ACP + NAD+  (cytosol)

49. 6-methyl-octanoyl-ACPmalonyl-[acyl-carrier-protein] C-acyltransferase (decarboxylating), EC 2.3.1.41
   6-methyl-octanoyl-ACP + H+ + Malonyl-[acyl-carrier protein] → 8-methyl-3-oxo-decanoyl-ACP + acyl carrier protein + CO2  (cytosol)
   Genes: (B710_RS0108105 or B710_RS0112125) and B710_RS0108080

50. 8-methyl-3-oxo-decanoyl-ACPNADP+ oxidoreductase, EC 1.1.1.100
   8-methyl-3-oxo-decanoyl-ACP + H+ + NADPH ⇌ 8-methyl-3-hydroxy-decanoyl-ACP + NADP+  (cytosol)
   Genes: B710_RS0102885 or B710_RS0108085 or B710_RS0108040

51. 8-methyl-3-hydroxy-decanoyl-ACP hydro-lyase, EC 4.2.1.59
   8-methyl-3-hydroxy-decanoyl-ACP → 8-methyl-trans-dec-2-enoyl-ACP + H2O  (cytosol)

52. 8-methyl-trans-dec-2-enoyl-ACPNAD+ oxidoreductase (A-specific), EC 1.3.1.9
   8-methyl-trans-dec-2-enoyl-ACP + H+ + NADH → 8-methyl-decanoyl-ACP + NAD+  (cytosol)

53. 8-methyl-decanoyl-ACPmalonyl-[acyl-carrier-protein] C-acyltransferase (decarboxylating), EC 2.3.1.41
   8-methyl-decanoyl-ACP + H+ + Malonyl-[acyl-carrier protein] → 10-methyl-3-oxo-dodecanoyl-ACP + acyl carrier protein + CO2  (cytosol)
   Genes: B710_RS0108080 and (B710_RS0112125 or B710_RS0108105)

54. 10-methyl-3-oxo-dodecanoyl-ACPNADP+ oxidoreductase, EC 1.1.1.100
   10-methyl-3-oxo-dodecanoyl-ACP + H+ + NADPH ⇌ 10-methyl-3-hydroxy-dodecanoyl-ACP + NADP+  (cytosol)
   Genes: B710_RS0102885 or B710_RS0108040 or B710_RS0108085

55. 10-methyl-3-hydroxy-dodecanoyl-ACP hydro-lyase, EC 4.2.1.59
   10-methyl-3-hydroxy-dodecanoyl-ACP → 10-methyl-trans-dodec-2-enoyl-ACP + H2O  (cytosol)

56. 10-methyl-trans-dodec-2-enoyl-ACPNAD+ oxidoreductase (A-specific), EC 1.3.1.9
   10-methyl-trans-dodec-2-enoyl-ACP + H+ + NADH → 10-methyl-dodecanoyl-ACP + NAD+  (cytosol)

57. 10-methyl-dodecanoyl-ACPmalonyl-[acyl-carrier-protein] C-acyltransferase (decarboxylating), EC 2.3.1.41
   10-methyl-dodecanoyl-ACP + H+ + Malonyl-[acyl-carrier protein] → 12-methyl-3-oxo-tetra-decanoyl-ACP + acyl carrier protein + CO2  (cytosol)
   Genes: (B710_RS0108105 or B710_RS0112125) and B710_RS0108080

58. 12-methyl-3-oxo-tetra-decanoyl-ACPNADP+ oxidoreductase, EC 1.1.1.100
   12-methyl-3-oxo-tetra-decanoyl-ACP + H+ + NADPH ⇌ 12-methyl-3-hydroxy-tetra-decanoyl-ACP + NADP+  (cytosol)
   Genes: B710_RS0108085 or B710_RS0108040 or B710_RS0102885

59. 12-methyl-3-hydroxy-tetra-decanoyl-ACP hydro-lyase, EC 4.2.1.59
   12-methyl-3-hydroxy-tetra-decanoyl-ACP → 12-methyl-trans-tetra-dec-2-enoyl-ACP + H2O  (cytosol)

60. 12mtmrs2eACP[c][e]:nad[c]P+ oxidoreductase (A-specific), EC 1.3.1.10
   12-methyl-trans-tetra-dec-2-enoyl-ACP + H+ + NADPH → 12-methyl-tetra-decanoyl-ACP + NADP+  (cytosol)

61. 12-methyl-tetra-decanoyl-ACPmalonyl-[acyl-carrier-protein] C-acyltransferase (decarboxylating), EC 2.3.1.41
   12-methyl-tetra-decanoyl-ACP + H+ + Malonyl-[acyl-carrier protein] → 14-methyl-3-oxo-hexa-decanoyl-ACP + acyl carrier protein + CO2  (cytosol)
   Genes: B710_RS0108080 and (B710_RS0112125 or B710_RS0108105)

62. 14-methyl-3-oxo-hexa-decanoyl-ACPNADP+ oxidoreductase, EC 1.1.1.100
   14-methyl-3-oxo-hexa-decanoyl-ACP + H+ + NADPH ⇌ 14-methyl-3-hydroxy-hexa-decanoyl-ACP + NADP+  (cytosol)
   Genes: B710_RS0102885 or B710_RS0108040 or B710_RS0108085

63. 14-methyl-3-hydroxy-hexa-decanoyl-ACP hydro-lyase, EC 4.2.1.59
   14-methyl-3-hydroxy-hexa-decanoyl-ACP → 14-methyl-trans-hexa-dec-2-enoyl-ACP + H2O  (cytosol)

64. 14mtpalm2eACP[c][e]:nad[c]P+ oxidoreductase (A-specific), EC 1.3.1.10
   14-methyl-trans-hexa-dec-2-enoyl-ACP + H+ + NADPH → 14-methyl-hexa-decanoyl-ACP + NADP+  (cytosol)

65. 4-methyl-pentanoyl-ACPmalonyl-[acyl-carrier-protein] C-acyltransferase (decarboxylating), EC 2.3.1.41
   4-methyl-pentanoyl-ACP + H+ + Malonyl-[acyl-carrier protein] → 6-methyl-3-oxo-heptanoyl-ACP + acyl carrier protein + CO2  (cytosol)
   Genes: B710_RS0108080 and (B710_RS0108105 or B710_RS0112125)

66. 6-methyl-3-oxo-heptanoyl-ACPNADP+ oxidoreductase, EC 1.1.1.100
   6-methyl-3-oxo-heptanoyl-ACP + H+ + NADPH ⇌ 6-methyl-3-hydroxy-heptanoyl-ACP + NADP+  (cytosol)
   Genes: B710_RS0108085 or B710_RS0108040 or B710_RS0102885

67. 3-oxoacyl-[acyl-carrier-protein] synthase (n-C6:0), EC 2.3.1.41
   Butyryl-ACP (n-C4:0ACP) + H+ + Malonyl-[acyl-carrier protein] → 3-Oxohexanoyl-[acyl-carrier protein] + acyl carrier protein + CO2  (cytosol)
   Genes: B710_RS0108080 and (B710_RS0108105 or B710_RS0112125)

68. 3-oxoacyl-[acyl-carrier-protein] reductase (n-C6:0), EC 1.1.1.100
   3-Oxohexanoyl-[acyl-carrier protein] + H+ + NADPH ⇌ (R)-3-Hydroxyhexanoyl-[acyl-carrier protein] + NADP+  (cytosol)
   Genes: B710_RS0102885 or B710_RS0108085 or B710_RS0108040

69. 6-methyl-heptanoyl-ACPmalonyl-[acyl-carrier-protein] C-acyltransferase (decarboxylating), EC 2.3.1.41
   6-methyl-heptanoyl-ACP + H+ + Malonyl-[acyl-carrier protein] → 8-methyl-3-oxo-nonanoyl-ACP + acyl carrier protein + CO2  (cytosol)
   Genes: B710_RS0108080 and (B710_RS0108105 or B710_RS0112125)

70. 8-methyl-3-oxo-nonanoyl-ACPNADP+ oxidoreductase, EC 1.1.1.100
   8-methyl-3-oxo-nonanoyl-ACP + H+ + NADPH ⇌ 8-methyl-3-hydroxy-nonanoyl-ACP + NADP+  (cytosol)
   Genes: B710_RS0102885 or B710_RS0108040 or B710_RS0108085

71. 3-oxoacyl-[acyl-carrier-protein] synthase (n-C8:0), EC 2.3.1.41
   H+ + Hexanoyl-ACP (n-C6:0ACP) + Malonyl-[acyl-carrier protein] → 3-Oxooctanoyl-[acyl-carrier protein] + acyl carrier protein + CO2  (cytosol)
   Genes: (B710_RS0108105 or B710_RS0112125) and B710_RS0108080

72. 3-oxoacyl-[acyl-carrier-protein] reductase (n-C8:0), EC 1.1.1.100
   3-Oxooctanoyl-[acyl-carrier protein] + H+ + NADPH ⇌ (R)-3-Hydroxyoctanoyl-[acyl-carrier protein] + NADP+  (cytosol)
   Genes: B710_RS0102885 or B710_RS0108040 or B710_RS0108085

73. 8-methyl-nonanoyl-ACPmalonyl-[acyl-carrier-protein] C-acyltransferase (decarboxylating), EC 2.3.1.41
   8-methyl-nonanoyl-ACP + H+ + Malonyl-[acyl-carrier protein] → 10-methyl-3-oxo-undecanoyl-ACP + acyl carrier protein + CO2  (cytosol)
   Genes: B710_RS0108080 and (B710_RS0112125 or B710_RS0108105)

74. 10-methyl-3-oxo-undecanoyl-ACPNADP+ oxidoreductase, EC 1.1.1.100
   10-methyl-3-oxo-undecanoyl-ACP + H+ + NADPH ⇌ 10-methyl-3-hydroxy-undecanoyl-ACP + NADP+  (cytosol)
   Genes: B710_RS0108040 or B710_RS0108085 or B710_RS0102885

75. 3-hydroxyacyl-CoA ((R)-3-hydroxybutanoyl-CoA), EC 4.2.1.55
   (R)-3-hydroxybutanoyl-CoA(4-) ⇌ crotonoyl-CoA(4-) + H2O  (cytosol)
   Genes: B710_RS0114425 or B710_RS0103350

76. 3-hydroxyacyl-CoA dehydratase (3-hydroxybutanoyl-CoA), EC 4.2.1.17
   (S)-3-hydroxybutanoyl-CoA(4-) ⇌ crotonoyl-CoA(4-) + H2O  (cytosol)

77. 3-hydroxyacyl-CoA dehydrogenase (acetoacetyl-CoA), EC 1.1.1.35
   Acetoacetyl-CoA + H+ + NADH ⇌ (S)-3-hydroxybutanoyl-CoA(4-) + NAD+  (cytosol)

78. beta-ketoacyl-ACP synthase, EC 2.3.1.41
   Acetyl-ACP + H+ + Malonyl-[acyl-carrier protein] → acyl carrier protein + Acetoacetyl-ACP + CO2  (cytosol)
   Genes: (B710_RS0108105 or B710_RS0112125) and B710_RS0108080

79. 3-oxoacyl-[acyl-carrier-protein] reductase (n-C4:0), EC 1.1.1.100
   Acetoacetyl-ACP + H+ + NADPH ⇌ (3R)-3-Hydroxyacyl-[acyl-carrier protein] + NADP+  (cytosol)
   Genes: B710_RS0102885 or B710_RS0108040 or B710_RS0108085

80. Fatty acid biosynthesis (n-C18:0)
   Acetoacetyl-ACP + 23 H+ + 7 Malonyl-[acyl-carrier protein] + 16 NADPH → 7 acyl carrier protein + 7 CO2 + 8 H2O + 16 NADP+ + Octadecanoyl-ACP (n-C18:0ACP)  (cytosol)

Subsystem: Fatty acid synthesis